One subsystem of 418136.12 (emmamglass/PATHGENN), a genome-scale metabolic model of Francisella tularensis subsp. tularensis WY96-3418: 3 reactions and 4 genes.
The model file names no subsystems; reactions are grouped by the subsystem or pathway that their identifiers have in BiGG, VMH, KEGG or MetaCyc, so a group may be only a fragment of its pathway.
Identifiers like xtn:FD63_09840 are KEGG genes, often of other species, which seem to stand in for this genome's matching genes.

1. R07385, EC 3.1.4.4
   Plasmenylethanolamine + H2O <-> Aminoethanol + 2-Acyl-1-(1-alkenyl)-sn-glycero-3-phosphate + H+  (cytosol)
   Genes: xtn:FD63_09840 or mmai:sS8_2624

2. Plasmenylethanolamine ethanolamine phosphohydrolase, EC 3.1.4.3
   H2O + Plasmenylethanolamine <-> 1-Alkenyl-2-acylglycerol + H+ + Phosphoethanolamine  (cytosol)
   Genes: ftw:FTW_1838

3. 1-Alkyl-2-acyl-sn-glycero-3-phosphate phosphohydrolase, EC 3.1.3.4
   2-Acyl-1-alkyl-sn-glycero-3-phosphate + H2O <-> 1-Alkyl-2-acylglycerol + Phosphate  (cytosol)
   Genes: ftl:FTL_1728

Subsystem: Ether lipid metabolism